Model Exported from COBRA Toolbox (LucianaMartins26/DielModels): Fatty Acid Degradation
Organism: an organism or community that the file does not name
15 reactions and 40 genes.
The model file names no subsystems; reactions are grouped by the subsystem or pathway that their identifiers have in BiGG, VMH, KEGG or MetaCyc, so a group may be only a fragment of its pathway.

reaction | equation | compartment | EC | gene rule | PMID
R00238: Acetyl-CoA:acetyl-CoA C-acetyltransferase | 2 Acetyl_CoA ⇌ Acetoacetyl_CoA + CoA | cytosol | - | 102600847 and 102601957 and 102597222 | -
R01975: (S)-3-Hydroxybutanoyl-CoA:NAD+ oxidoreductase | NAD+ + (S)_3_Hydroxybutanoyl_CoA ⇌ NADH + H+ + Acetoacetyl_CoA | cytosol | - | 102579434 and 102605537 and 102596014 and 102587367 and 102586729 and 102586890 and 102587081 | -
R01175: Butanoyl-CoA:oxygen 2-oxidoreductase | FAD + Butanoyl_CoA ⇌ FADH2 + Crotonoyl_CoA | cytosol | - | (102581426 and 102579351 and 102592258 and 102587406 and 102588328 and 102586848) or (102592751 and 102587144) | -
R03026: (S)-3-Hydroxybutanoyl-CoA hydro-lyase | (S)_3_Hydroxybutanoyl_CoA ⇌ H2O + Crotonoyl_CoA | cytosol | - | 102579434 and 102605537 and 102596014 and 102587367 and 102586729 and 102586890 and 102587081 | -
R01279: Palmitoyl-CoA:oxygen 2-oxidoreductase | FAD + Palmitoyl_CoA ⇌ FADH2 + trans_Hexadec_2_enoyl_CoA | cytosol | - | (102581426 and 102579351 and 102592258 and 102587406 and 102588328 and 102586848) or (102592751 and 102587144) | -
R03777: Octanoyl-CoA:oxygen 2-oxidoreductase | FAD + Octanoyl_CoA ⇌ FADH2 + trans_Oct_2_enoyl_CoA | cytosol | - | (102581426 and 102579351 and 102592258 and 102587406 and 102588328 and 102586848) or (102592751 and 102587144) | -
R03857: Lauroyl-CoA:(acceptor) 2,3-oxidoreductase | FAD + Lauroyl_CoA ⇌ FADH2 + 2_trans_Dodecenoyl_CoA | cytosol | - | (102581426 and 102579351 and 102592258 and 102587406 and 102588328 and 102586848) or (102592751 and 102587144) | -
R03990: Tetradecanoyl-CoA:(acceptor) 2,3-oxidoreductase | FAD + Tetradecanoyl_CoA ⇌ FADH2 + trans_Tetradec_2_enoyl_CoA | cytosol | - | (102581426 and 102579351 and 102592258 and 102587406 and 102588328 and 102586848) or (102592751 and 102587144) | -
R04751: Hexanoyl-CoA:(acceptor) 2,3-oxidoreductase | FAD + Hexanoyl_CoA ⇌ FADH2 + trans_Hex_2_enoyl_CoA | cytosol | - | (102581426 and 102579351 and 102592258 and 102587406 and 102588328 and 102586848) or (102592751 and 102587144) | -
R04754: Decanoyl-CoA:(acceptor) 2,3-oxidoreductase | FAD + Decanoyl_CoA ⇌ FADH2 + trans_Dec_2_enoyl_CoA | cytosol | - | (102581426 and 102579351 and 102592258 and 102587406 and 102588328 and 102586848) or (102592751 and 102587144) | -
R04756: cis,cis-3,6-Dodecadienoyl-CoA delta3-cis-delta2-trans-isomerase | cis,cis_3,6_Dodecadienoyl_CoA ⇌ trans,cis_Lauro_2,6_dienoyl_CoA | cytosol | - | - | -
R00623: primary_alcohol:NAD+ oxidoreductase | NAD+ + Primary alcohol ⇌ NADH + H+ + Aldehyde | cytosol | - | (102599478 and 102585018) or (102583926 and 102584141 and 102589498 and 102581826 and 102583366 and 102577476 and 102583816 and 102591308) or (102577519 and 102597889 and 107060714) | -
R00631: Aldehyde:NAD+ oxidoreductase | H2O + NAD+ + Aldehyde ⇌ NADH + H+ + Fatty acid | cytosol | - | (102591315 and 102591095 and 102587253 and 102601322 and 102588058 and 102597448 and 102594797 and 102596127) or 102598345 | -
R01348: Fatty acid,reduced-flavoprotein:oxygen oxidoreductase(omega-hydroxylating) | Oxygen + Fatty acid + Reduced flavoprotein → H2O + Oxidized flavoprotein + omega_Hydroxy fatty acid | cytosol | - | - | -
R04121: Fatty acid,reduced-flaboprotein:oxygen oxidoreductase | Oxygen + Fatty acid + Reduced flavoprotein → H2O + Oxidized flavoprotein + alpha_Hydroxy fatty acid | cytosol | - | - | -

Genes: 102600847, 102601957, 102597222, 102581426, 102579351, 102592258, 102587406, 102588328, 102586848, 102592751, 102587144, 102579434, 102605537, 102596014, 102587367, 102586729, 102586890, 102587081, 102599478, 102585018, 102583926, 102584141, 102589498, 102581826, 102583366, 102577476, 102583816, 102591308, 102577519, 102597889, 107060714, 102591315, 102591095, 102587253, 102601322, 102588058, 102597448, 102594797, 102596127, 102598345